One subsystem of AGORA2 Streptococcus infantis X, a genome-scale metabolic model of Streptococcus infantis X, version 2.01: 9 reactions and 12 genes.

1. 4-hydroxy-tetrahydrodipicolinate synthase
   L-Aspartate 4-semialdehyde + Pyruvate ⇌ 4-hydroxy-tetrahydrodipicolinate + H2O + H+  (cytosol)
   Genes: 997830.4.925.peg

2. 4-hydroxy-tetrahydrodipicolinate reductase
   4-hydroxy-tetrahydrodipicolinate + H+ + NADH ⇌ H2O + NAD+ + 2,3,4,5-Tetrahydrodipicolinate  (cytosol)
   Genes: 997830.4.398.peg

3. L,L-diaminopimelate aminotransferase (irreversible)
   L-glutamate + H2O + H+ + 2,3,4,5-Tetrahydrodipicolinate → LL-2,6-Diaminoheptanedioate + 2-Oxoglutarate  (cytosol)
   Genes: 997830.4.1434.peg

4. Acetyl-L,L-diaminopimelate aminotransferase, EC 2.6.1.-
   2-Oxoglutarate + N6-Acetyl-LL-2,6-diaminoheptanedioate ⇌ N Acetyl L 2 amino 6 oxopimelate + L-glutamate  (cytosol)
   Genes: 997830.4.1433.peg
   MetaNetX MNXR36038

5. N6-(L-1,3-Dicarboxypropyl)-L-lysine:NAD+ oxidoreductase
   H2O + NAD+ + L-saccharopinate(1-) ⇌ L-allysine + L-glutamate + H+ + NADH  (cytosol)
   Genes: WP_006151465.1
   MetaNetX MNXR70279

6. Lysine biosynthesis AAA pathway 2/AcetylCoA to Lysine
   N2-Acetyl-L-aminoadipyl-delta-phosphate + NADPH → N2-Acetyl-L-aminoadipate semialdehyde + NADP+ + phosphate  (cytosol)
   Genes: WP_006152350.1 or HMPREF1124_RS07345
   MetaNetX MNXR22677

7. N-acetyl-L,L-diaminopimelate deacetylase irreversible
   H2O + N6-Acetyl-LL-2,6-diaminoheptanedioate → LL-2,6-Diaminoheptanedioate + Acetate  (cytosol)
   Genes: HMPREF1124_RS09950

8. diaminopimelate decarboxylase, EC 4.1.1.20
   meso-2,6-Diaminoheptanedioate + H+ → CO2 + L-lysine  (cytosol)
   Genes: HMPREF1124_RS03345 or WP_006152276.1
   MetaNetX MNXR1430

9. lysine decarboxylase, EC 4.1.1.18
   H+ + L-lysine → 1,5-Diaminopentane + CO2  (cytosol)
   Genes: HMPREF1124_RS06575 or WP_006152189.1
   MetaNetX MNXR3346

Subsystem: Lysine metabolism